AGORA2 Lachnospira nov ERR1204071: Vitamin B6 metabolism
Organism: Lachnospira nov ERR1204071
7 reactions and 6 genes.
Reactions are grouped by the subsystem they have in other AGORA2 strains.

1. Erythrose 4-phosphate dehydrogenase, EC 1.2.1.72
   D-Erythrose 4-phosphate + Water + Nicotinamide adenine dinucleotide <-> 4-Phospho-D-erythronate + 2 proton + Nicotinamide adenine dinucleotide - reduced  (cytoplasm)
   Genes: ERR1204071.contigs.RAST.CDS.1178

2. Pyridoxine biosynthesis glutamine amidotransferase, EC 2.4.2.-
   Glyceraldehyde 3-phosphate + L-glutamine + D-ribulose 5-phosphate(2-) -> L-glutamate + 3 Water + proton + hydrogenphosphate + Pyridoxal 5-phosphate  (cytoplasm)
   Genes: ERR1204071.contigs.RAST.CDS.2073 or ERR1204071.contigs.RAST.CDS.2074

3. O-Phospho-4-hydroxy-L-threonine:2-oxoglutarate aminotransferase, EC 2.6.1.52
   L-glutamate + 2-Oxo-3-hydroxy-4-phosphobutanoate <-> 2-Oxoglutarate + O-Phospho-4-hydroxy-L-threonine  (cytoplasm)
   Genes: ERR1204071.contigs.RAST.CDS.1616

4. 4-Hydroxy-L-threonine synthase, EC 4.2.3.1
   Water + O-Phospho-4-hydroxy-L-threonine -> 4-Hydroxy-L-threonine + hydrogenphosphate  (cytoplasm)
   Genes: ERR1204071.contigs.RAST.CDS.1765

5. Pyridoxamine Kinase, EC 2.7.1.35
   ATP + Pyridoxamine -> ADP + proton + Pyridoxamine 5-phosphate  (cytoplasm)
   Genes: ERR1204071.contigs.RAST.CDS.1756

6. Pyridoxal Kinase, EC 2.7.1.35
   ATP + Pyridoxal -> ADP + proton + Pyridoxal 5-phosphate  (cytoplasm)
   Genes: ERR1204071.contigs.RAST.CDS.1756

7. Pyridoxine Kinase, EC 2.7.1.35
   ATP + Pyridoxine -> ADP + proton + Pyridoxine 5-phosphate  (cytoplasm)
   Genes: ERR1204071.contigs.RAST.CDS.1756

Genes: ERR1204071.contigs.RAST.CDS.1765, ERR1204071.contigs.RAST.CDS.1178, ERR1204071.contigs.RAST.CDS.1616, ERR1204071.contigs.RAST.CDS.2073, ERR1204071.contigs.RAST.CDS.2074, ERR1204071.contigs.RAST.CDS.1756